Glycerolipid metabolism - Arthrobacter sp. UKPF54-2
KEGG pathway artu00561
Organism: Arthrobacter sp. UKPF54-2 (Prokaryotes > Bacteria > Actinomycetota > Arthrobacter)
Genes are placed on KEGG's reference pathway by orthology. The organism may not use every step.
Only part of this genome's gene assignments is listed here.
Class: Metabolism > Lipid metabolism

## Reactions
* Glycerol => sn-Glycerol 3-phosphate. ATP + Glycerol <=> ADP + sn-Glycerol 3-phosphate (R00847, EC 2.7.1.30). Catalysed by glycerol kinase: glpK (E7Y32_13150).
* Glycerone => Glycerone phosphate. Phosphoenolpyruvate + Glycerone <=> Pyruvate + Glycerone phosphate (R01012, EC 2.7.1.121). Catalysed by phosphoenolpyruvate---glycerone phosphotransferase subunit DhaK: dhaK (E7Y32_04645); phosphoenolpyruvate---glycerone phosphotransferase subunit DhaL: dhaL (E7Y32_04640).
* D-Glycerate => 2-Phospho-D-glycerate. D-Glycerate + ATP <=> 2-Phospho-D-glycerate + ADP (R08572, EC 2.7.1.165). Catalysed by glycerate 2-kinase: E7Y32_05000.
